Mismatch repair - Salmonella enterica subsp. enterica serovar Typhi Ty2
KEGG pathway stt03430
Organism: Salmonella enterica subsp. enterica serovar Typhi Ty2 (Prokaryotes > Bacteria > Enterobacteria > Salmonella)
The steps and any description are KEGG's general ones. This genome's genes are matched to them by orthology.
Class: Genetic Information Processing > Replication and repair

DNA mismatch repair (MMR) is a highly conserved biological pathway that plays a key role in maintaining genomic stability. MMR corrects DNA mismatches generated during DNA replication, thereby preventing mutations from becoming permanent in dividing cells. MMR also suppresses homologous recombination and was recently shown to play a role in DNA damage signaling. Defects in MMR are associated with genome-wide instability, predisposition to certain types of cancer including HNPCC, resistance to certain chemotherapeutic agents, and abnormalities in meiosis and sterility in mammalian systems. The Escherichia coli MMR pathway has been extensively studied and is well characterized. In E. coli, the mismatch-activated MutS-MutL-ATP complex licenses MutH to incise the nearest unmethylated GATC sequence. UvrD and an exonuclease generate a gap. This gap is filled by pol III and DNA ligase. The GATC sites are then methylated by Dam. Several human MMR proteins have been identified based on their homology to E. coli MMR proteins. These include human homologs of MutS and MutL. Although E. coli MutS and MutL proteins are homodimers, human MutS and MutL homologs are heterodimers. The role of hemimethylated dGATC sites as a signal for strand discrimination is not conserved from E. coli to human. Human MMR is presumed to be nick-directed in vivo, and is thought to discriminate daughter and template strands using a strand-specific nick.

## Genes
- mutS (t2810): DNA mismatch repair protein [K03555]
- mutL (t4410): DNA mismatch repair protein [K03572]
- mutH (t2914): DNA mismatch repair protein [K03573]
- uvrD (t3346): DNA helicase II [K03657; EC 5.6.2.4]
- sbcB (t0807): exodeoxyribonuclease I [K01141; EC 3.1.11.1]
- xseA (t0345): exodeoxyribonuclease large subunit [K03601; EC 3.1.11.6]
- xseB (t2439): exodeoxyribonuclease small subunit [K03602; EC 3.1.11.6]
- exoX (t0999): exodeoxyribonuclease X [K10857; EC 3.1.11.-]
- recJ (t2960): single-stranded DNA-specific exonuclease [K07462; EC 3.1.-.-]
- ssb (t4161): single-strand DNA-binding protein [K03111]
- ssb (t4237): single strand binding protein [K03111]
- dnaE (t0232): DNA polymerase III, alpha chain [K02337; EC 2.7.7.7]
- dnaN (t3682): DNA polymerase III beta-subunit [K02338; EC 2.7.7.7]
- dnaX (t2376): DNA polymerase III subunits gamma and tau [K02343; EC 2.7.7.7]
- holA (t2221): DNA polymerase III, delta subunit [K02340; EC 2.7.7.7]
- holB (t1719): DNA polymerase III, delta' subunit [K02341; EC 2.7.7.7]
- dnaQ (t2601): DNA polymerase III epsilon subunit [K02342; EC 2.7.7.7]
- holE (t1001): DNA polymerase III theta subunit [K02345; EC 2.7.7.7]
- holC (t4511): DNA polymerase III, chi subunit [K02339; EC 2.7.7.7]
- holD (t4600): DNA polymerase III, psi subunit [K02344; EC 2.7.7.7]
- ligA (t0431): DNA ligase [K01972; EC 6.5.1.2]
- t1926: putative DNA methylase [K06223; EC 2.1.1.72]
- t3409: DNA adenine methylase [K06223; EC 2.1.1.72]
- dam (t4022): DNA adenine methylase [K06223; EC 2.1.1.72]
- t4329: DNA adenine methylase [K06223; EC 2.1.1.72]
